One subsystem of Model Exported from COBRA Toolbox (hongzhonglu/yeast_GEM_multi_omics_analysis), a genome-scale metabolic model of Saccharomyces cerevisiae S288C: 26 reactions and 21 genes.

- ATP + L-aspartate -> 4-phospho-L-aspartate + ADP in the cytoplasm. aspartate kinase, encoded by HOM3 [YER052C].
- 4-phospho-L-aspartate + H+ + NADPH -> L-aspartate 4-semialdehyde + NADP(+) + phosphate in the cytoplasm. aspartate-semialdehyde dehydrogenase, encoded by HOM2 [YDR158W].
- H+ + L-aspartate 4-semialdehyde + NADH -> L-homoserine + NAD in the cytoplasm. homoserine dehydrogenase (NADH), encoded by HOM6 [YJR139C].
- ATP + L-homoserine -> ADP + H+ + O-phospho-L-homoserine in the cytoplasm. homoserine kinase, encoded by THR1 [YHR025W].
- H2O + O-phospho-L-homoserine -> L-threonine + phosphate in the cytoplasm. threonine synthase, encoded by THR4 [YCR053W].
- L-threonine -> 2-oxobutanoate + ammonium in the cytoplasm. L-threonine deaminase, encoded by CHA1 [YCL064C].
- L-threonine -> acetaldehyde + L-glycine in the cytoplasm. threonine aldolase, encoded by GLY1 [YEL046C].
- L-serine + THF <-> 5,10-methylenetetrahydrofolate + H2O + L-glycine in the cytoplasm. glycine hydroxymethyltransferase, encoded by SHM2 [YLR058C]. alternative MetaNetX ID MNXR124474 (PR #220)
- H+ + L-aspartate 4-semialdehyde + NADPH -> L-homoserine + NADP(+) in the cytoplasm. homoserine dehydrogenase (NADP), encoded by HOM6 [YJR139C].
- L-allothreonine + NADP(+) <-> H+ + L-2-amino-3-oxobutanoate + NADPH in the cytoplasm. L-allo-threonine dehydrogenase, encoded by ORA1 [YMR226C].
- CoA + L-2-amino-3-oxobutanoate -> acetyl-CoA + L-glycine in the cytoplasm. glycine C-acetyltransferase, no gene assigned.
- H+ + L-2-amino-3-oxobutanoate -> aminoacetone + CO2 in the cytoplasm. L-2-amino-3-oxobutanoate decarboxylation (spontaneous), no gene assigned.
- aminoacetone + H2O + oxygen -> ammonium + hydrogen peroxide + methylglyoxal in the cytoplasm. Aminoacetone:oxygen oxidoreductase(deaminating)(flavin-containing), no gene assigned.
- L-serine + NADP(+) -> H+ + L-alpha-formylglycine + NADPH in the cytoplasm. L-serine dehydrogenase, encoded by ORA1 [YMR226C].
- L-serine + THF <-> 5,10-methylenetetrahydrofolate + H2O + L-glycine in the cytoplasm. glycine hydroxymethyltransferase, encoded by SHM1 [YBR263W]. alternative MetaNetX ID MNXR124474 (PR #220)
- L-glycine + NAD + THF -> 5,10-methylenetetrahydrofolate + ammonium + CO2 + NADH in the cytoplasm. glycine cleavage system, encoded by GCV3 [YAL044C] and GCV1 [YDR019C] and LPD1 [YFL018C] and GCV2 [YMR189W].
- dihydrolipoamide + NAD -> H+ + lipoamide + NADH in the cytoplasm. glycine-cleavage complex (lipoamide), encoded by (GCV3 [YAL044C] and GCV1 [YDR019C] and LPD1 [YFL018C] and GCV2 [YMR189W]) or (KGD2 [YDR148C] and LPD1 [YFL018C] and KGD1 [YIL125W]).
- L-allothreonine -> acetaldehyde + L-glycine in the cytoplasm. L-allo-threonine aldolase, encoded by GLY1 [YEL046C].
- 3-phosphonato-D-glycerate(3-) + NAD -> 3-phospho-hydroxypyruvate + H+ + NADH in the cytoplasm. phosphoglycerate dehydrogenase, encoded by SER3 [YER081W] or SER33 [YIL074C].
- 3-phospho-hydroxypyruvate + L-glutamate -> 2-oxoglutarate + 3-phospho-serine in the cytoplasm. phosphoserine transaminase, encoded by SER1 [YOR184W].
- NAD + 2-hydroxyglutarate <-> 2-oxoglutarate + H+ + NADH in the cytoplasm. phosphoglycerate dehydrogenase, encoded by SER33 [YIL074C] or SER3 [YER081W]. metabolites observed in metabolomics data (PR #156)
- 3-phospho-serine + H2O -> L-serine + phosphate in the cytoplasm. phosphoserine phosphatase (L-serine), encoded by SER2 [YGR208W].
- L-homocysteine + L-serine -> H2O + L-cystathionine in the cytoplasm. cystathionine beta-synthase, encoded by CYS4 [YGR155W].
- L-serine -> ammonium + pyruvate in the cytoplasm. L-serine deaminase, encoded by CHA1 [YCL064C].
- H2O + O-phospho-L-threonine -> L-threonine + phosphate in the cytoplasm. acid phosphatase / phosphotransferase, no gene assigned.
- H2O + O-phosphonatooxy-D-serine(2-) <-> phosphate + D-Serine in the cytoplasm. D-O-Phosphoserine phosphohydrolase, no gene assigned.

Genes: HOM3, HOM2, CYS4, GCV3, GCV1, LPD1, GCV2, SHM2, SHM1, KGD2, KGD1, HOM6, THR1, GLY1, ORA1, CHA1, SER3, SER33, SER2, SER1, THR4

Subsystem: Glycine, serine and threonine metabolism